HeartModel (csbl/Jenior_RIPTiDe_2020): Transport (part 5 of 6)
Organism: Homo sapiens
1371 reactions and 317 genes.

- chondroitin sulfate E (GalNAc4,6diS-GlcA) proteoglycan [compartment s] → chondroitin sulfate E (GalNAc4,6diS-GlcA) proteoglycan [compartment l]. RCR40945, no gene assigned.
- 1-organyl-2-lyso-sn-glycero-3-phosphocholine [cytosol] ⇌ 1-organyl-2-lyso-sn-glycero-3-phosphocholine [compartment s]. RCR40281, no gene assigned.
- heme [cytosol] ⇌ heme [compartment s]. RCR40288, encoded by SLC46A1. PMID 16865768.
- ATP [cytosol] + H2O [cytosol] + riboflavin [compartment s] → ADP [cytosol] + Pi [cytosol] + riboflavin [cytosol]. RCR40301, no gene assigned.
- thromboxane A2 [cytosol] ⇌ thromboxane A2 [compartment s]. RCR40302, no gene assigned.
- ATP [cytosol] + H2O [cytosol] + prostaglandin E1 [cytosol] → ADP [cytosol] + Pi [cytosol] + prostaglandin E1 [compartment s]. RCR40305, encoded by ABCC4.
- creatinine [cytosol] ⇌ creatinine [compartment s]. RCR40308, encoded by SLC22A2.
- ATP [cytosol] + H2O [cytosol] + taurochenodeoxycholate [cytosol] → ADP [cytosol] + Pi [cytosol] + taurochenodeoxycholate [compartment s]. RCR40322, encoded by ABCC1 or ABCB11 or ABCC3 or SLC51B or SLC51A or ABCC4.
- hexanoic acid [compartment s] ⇌ hexanoic acid [cytosol]. RCR40350, encoded by FABP1 or FABP2 or FABP3 or FABP5 or FABP6 or FABP7 or SLC27A1 or CD36 or SLC27A4 or FABP9 or FABP12 or SLC27A3 or FABP4 or SLC27A6.
- heptylic acid [compartment s] ⇌ heptylic acid [cytosol]. RCR40351, encoded by FABP1 or FABP2 or FABP3 or FABP5 or FABP6 or FABP7 or SLC27A1 or CD36 or SLC27A4 or FABP9 or FABP12 or SLC27A3 or FABP4 or SLC27A6.
- nonanoic acid [compartment s] ⇌ nonanoic acid [cytosol]. RCR40352, encoded by FABP1 or FABP2 or FABP3 or FABP5 or FABP6 or FABP7 or SLC27A1 or CD36 or SLC27A4 or FABP9 or FABP12 or SLC27A3 or FABP4 or SLC27A6.
- decanoic acid [compartment s] ⇌ decanoic acid [cytosol]. RCR40353, encoded by FABP1 or FABP2 or FABP3 or FABP5 or FABP6 or FABP7 or SLC27A1 or CD36 or SLC27A4 or FABP9 or FABP12 or SLC27A3 or FABP4 or SLC27A6.
- glycerol [cytosol] ⇌ glycerol [compartment s]. RCR40411, encoded by AQP7 or AQP3 or AQP7B or 101930168. PMID 9405233.
- ATP [cytosol] + bile-PC pool [cytosol] + H2O [cytosol] → ADP [cytosol] + bile-PC pool [compartment s] + Pi [cytosol]. RCR40412, encoded by ABCB4.
- pyridoxal [cytosol] ⇌ pyridoxal [compartment s]. RCR40429, no gene assigned. PMID 6380540.
- pyridoxal-phosphate [cytosol] ⇌ pyridoxal-phosphate [compartment s]. RCR40430, no gene assigned. PMID 14977409.
- methylimidazoleacetic acid [cytosol] ⇌ methylimidazoleacetic acid [compartment s]. RCR40432, no gene assigned. PMID 11411609.
- hypoxanthine [cytosol] ⇌ hypoxanthine [compartment s]. RCR40438, encoded by SLC29A2. PMID 12006583, 12838422.
- uracil [cytosol] ⇌ uracil [compartment s]. RCR40442, encoded by SLC29A2. PMID 12006583, 12838422.
- UTP [cytosol] ⇌ UTP [compartment s]. RCR40444, no gene assigned. PMID 179827, 9305892.
- urea [cytosol] ⇌ urea [compartment s]. RCR40446, encoded by SLC14A2 or SLC14A1 or AQP9. PMID 10893432, 11024018, 11034615, 12679487, 12748858, 12856182, 2490366, 8063771, 8559252, 8806637, 9341168.
- H2O [cytosol] + urea [cytosol] ⇌ H2O [compartment s] + urea [compartment s]. RCR40858, encoded by SLC14A2 or SLC14A1. PMID 11024018, 11034615, 12748858, 2490366, 8063771.
- thymine [cytosol] ⇌ thymine [compartment s]. RCR40448, encoded by SLC29A2. PMID 12006583, 12838422.
- sarcosine [cytosol] ⇌ sarcosine [compartment s]. RCR40449, no gene assigned. PMID 5096515.
- guanine [cytosol] ⇌ guanine [compartment s]. RCR40450, encoded by SLC29A2. PMID 12006583, 12838422.
- nicotinate [cytosol] ⇌ nicotinate [compartment s]. RCR40451, no gene assigned. PMID 21749321.
- ribitol [cytosol] ⇌ ribitol [compartment s]. RCR40458, no gene assigned. PMID 15234337.
- glucose [compartment s] → glucose [cytosol]. RCR40464, encoded by SLC2A8 or SLC2A1 or SLC2A3 or SLC2A4 or SLC2A5 or SLC5A2 or SLC2A7 or SLC2A2 or SLC2A9 or SLC2A12 or SLC2A10 or SLC2A6 or SLC2A14 or SLC2A11.
- glucose [cytosol] ⇌ glucose [endoplasmic reticulum]. RCR20071, encoded by SLC2A1.
- glucose [cytosol] ⇌ glucose [Golgi apparatus]. RCR20130, encoded by SLC2A1.
- Fe2+ [compartment s] + H+ [compartment s] → Fe2+ [cytosol] + H+ [cytosol]. RCR40527, encoded by SLC11A2 or SLC40A1 or SLC11A1.
- Fe2+ [cytosol] → Fe2+ [mitochondrion]. RCR20599, encoded by SLC25A37 or SLC25A28.
- heparan sulfate proteoglycan [Golgi apparatus] → heparan sulfate proteoglycan [compartment s]. RCR40727, no gene assigned.
- heparan sulfate proteoglycan [compartment s] → heparan sulfate proteoglycan [compartment l]. RCR40937, no gene assigned.
- keratan sulfate I [Golgi apparatus] → keratan sulfate I [compartment s]. RCR40728, no gene assigned.
- keratan sulfate I [compartment s] → keratan sulfate I [compartment l]. RCR40938, no gene assigned.
- keratan sulfate II (core 2-linked) [Golgi apparatus] → keratan sulfate II (core 2-linked) [compartment s]. RCR40729, no gene assigned.
- keratan sulfate II (core 2-linked) [compartment s] → keratan sulfate II (core 2-linked) [compartment l]. RCR40939, no gene assigned.
- keratan sulfate II (core 4-linked) [Golgi apparatus] → keratan sulfate II (core 4-linked) [compartment s]. RCR40730, no gene assigned.
- keratan sulfate II (core 4-linked) [compartment s] → keratan sulfate II (core 4-linked) [compartment l]. RCR40940, no gene assigned.
- chondroitin sulfate A (GalNAc4S-GlcA) proteoglycan [Golgi apparatus] → chondroitin sulfate A (GalNAc4S-GlcA) proteoglycan [compartment s]. RCR40731, encoded by SLC29A2.
- chondroitin sulfate A (GalNAc4S-GlcA) proteoglycan [compartment s] → chondroitin sulfate A (GalNAc4S-GlcA) proteoglycan [compartment l]. RCR40941, no gene assigned.
- chondroitin sulfate B - dermatan sulfate (IdoA2S-GalNAc4S) proteoglycan [Golgi apparatus] → chondroitin sulfate B - dermatan sulfate (IdoA2S-GalNAc4S) proteoglycan [compartment s]. RCR40732, no gene assigned.
- chondroitin sulfate B - dermatan sulfate (IdoA2S-GalNAc4S) proteoglycan [compartment s] → chondroitin sulfate B - dermatan sulfate (IdoA2S-GalNAc4S) proteoglycan [compartment l]. RCR40942, no gene assigned.
- chondroitin sulfate C (GalNAc6S-GlcA) proteoglycan [Golgi apparatus] → chondroitin sulfate C (GalNAc6S-GlcA) proteoglycan [compartment s]. RCR40733, no gene assigned.
- chondroitin sulfate C (GalNAc6S-GlcA) proteoglycan [compartment s] → chondroitin sulfate C (GalNAc6S-GlcA) proteoglycan [compartment l]. RCR40943, no gene assigned.
- chondroitin sulfate D (GlcNAc6S-GlcA2S) proteoglycan [Golgi apparatus] → chondroitin sulfate D (GlcNAc6S-GlcA2S) proteoglycan [compartment s]. RCR40734, no gene assigned.
- chondroitin sulfate D (GlcNAc6S-GlcA2S) proteoglycan [compartment s] → chondroitin sulfate D (GlcNAc6S-GlcA2S) proteoglycan [compartment l]. RCR40944, no gene assigned.
- PA6 [Golgi apparatus] → PA6 [compartment s]. RCR40737, no gene assigned.
- PA6 [compartment s] → PA6 [compartment l]. RCR40947, no gene assigned.
- (GlcNAc)5 (Man)3 (Asn)1 [Golgi apparatus] ⇌ (GlcNAc)5 (Man)3 (Asn)1 [compartment s]. RCR40738, no gene assigned.
- (GlcNAc)5 (Man)3 (Asn)1 [compartment s] → (GlcNAc)5 (Man)3 (Asn)1 [compartment l]. RCR40948, no gene assigned.
- calcidiol [cytosol] ⇌ calcidiol [compartment s]. RCR40773, no gene assigned. PMID 12045394.
- 3,4-dihydroxyphenylethyleneglycol [cytosol] ⇌ 3,4-dihydroxyphenylethyleneglycol [compartment s]. RCR40792, no gene assigned. PMID 7473774.
- L-dopa [cytosol] ⇌ L-dopa [compartment s]. RCR40793, encoded by SLC16A10. PMID 11827462.
- 5-alpha-dihydrotestosterone [cytosol] ⇌ 5-alpha-dihydrotestosterone [compartment s]. RCR40797, no gene assigned.
- disialylgalactosylgloboside [cytosol] ⇌ disialylgalactosylgloboside [compartment s]. RCR40801, no gene assigned. PMID 8206147.
- digalactosylceramidesulfate [cytosol] ⇌ digalactosylceramidesulfate [compartment s]. RCR40802, no gene assigned. PMID 8206147.
- 9-O-acetylated-GD3 [cytosol] ⇌ 9-O-acetylated-GD3 [compartment s]. RCR40804, no gene assigned. PMID 8206147.
- 9-O-acetylated-GT3 [cytosol] ⇌ 9-O-acetylated-GT3 [compartment s]. RCR40805, no gene assigned. PMID 8206147.
- type III A glycolipid [cytosol] ⇌ type III A glycolipid [compartment s]. RCR40810, no gene assigned.
- 3,8-LD1 [cytosol] ⇌ 3,8-LD1 [compartment s]. RCR40819, no gene assigned.
- androsterone [cytosol] ⇌ androsterone [compartment s]. RCR40830, no gene assigned.
- 3-mercaptolactate-cysteine-disulfide [cytosol] → 3-mercaptolactate-cysteine-disulfide [compartment s]. RCR40842, no gene assigned.
- phenylacetylglutamine [cytosol] ⇌ phenylacetylglutamine [compartment s]. RCR40851, no gene assigned. PMID 14681857.
- phenylacetylglycine [cytosol] ⇌ phenylacetylglycine [compartment s]. RCR40852, no gene assigned.
- dehydroascorbic acid [cytosol] ⇌ dehydroascorbic acid [compartment s]. RCR40853, encoded by SLC2A1 or SLC2A3 or SLC2A4. PMID 10421229, 12750891, 15705056, 2656669, 3170580, 8504756, 9230074.
- testosterone [cytosol] ⇌ testosterone [compartment s]. RCR40857, no gene assigned. PMID 1588921, 16399349.
- 12-hydroxydodecanoic acid [cytosol] ⇌ 12-hydroxydodecanoic acid [compartment s]. RCR40859, no gene assigned.
- 14-hydroxytetradecanoic acid [cytosol] ⇌ 14-hydroxytetradecanoic acid [compartment s]. RCR40860, no gene assigned.
- 16-hydroxyhexadecanoic acid [cytosol] ⇌ 16-hydroxyhexadecanoic acid [compartment s]. RCR40861, no gene assigned.
- 19-hydroxytestosterone [cytosol] ⇌ 19-hydroxytestosterone [compartment s]. RCR40862, no gene assigned.
- estradiol-17beta [cytosol] ⇌ estradiol-17beta [compartment s]. RCR40864, no gene assigned.
- GQ1balpha [cytosol] ⇌ GQ1balpha [compartment s]. RCR40872, no gene assigned. PMID 8206147.
- 4-hydroxyphenylacetate [cytosol] ⇌ 4-hydroxyphenylacetate [compartment s]. RCR40875, no gene assigned. PMID 3753983.
- G00040 [cytosol] ⇌ G00040 [compartment s]. RCR40907, no gene assigned.
- G00079 [cytosol] ⇌ G00079 [compartment s]. RCR40908, no gene assigned.
- homovanillate [cytosol] → homovanillate [compartment s]. RCR40915, no gene assigned.
- de-Fuc form of PA6 [compartment s] → de-Fuc form of PA6 [compartment l]. RCR40949, no gene assigned.
- G00032 [Golgi apparatus] → G00032 [compartment s]. RCR40950, no gene assigned.
- G00022 [Golgi apparatus] → G00022 [compartment s]. RCR40951, no gene assigned.
- N-acetyl-D-mannosamine [endoplasmic reticulum] → N-acetyl-D-mannosamine [compartment s]. RCR40952, no gene assigned. PMID 14739191, 14977409, 14998787, 16109384, 16171773, 16750224.
- ATP [cytosol] + H2O [cytosol] + PE-LD pool [cytosol] → ADP [cytosol] + PE-LD pool [compartment s] + Pi [cytosol]. RCR40966, no gene assigned.
- Na+ [compartment s] + pantothenate [compartment s] → Na+ [cytosol] + pantothenate [cytosol]. RCR40973, encoded by SLC5A6.
- 3 Na+ [compartment s] + 2 Pi [compartment s] → 3 Na+ [cytosol] + 2 Pi [cytosol]. RCR40976, encoded by SLC20A1 or SLC20A2.
- 2 Na+ [compartment s] + Pi [compartment s] → 2 Na+ [cytosol] + Pi [cytosol]. RCR40977, encoded by SLC34A3 or SLC20A1 or SLC20A2. PMID 12750889.
- glutamate [compartment s] + H+ [compartment s] + K+ [cytosol] + 3 Na+ [compartment s] → glutamate [cytosol] + H+ [cytosol] + K+ [compartment s] + 3 Na+ [cytosol]. RCR40979, encoded by SLC1A1 or SLC1A2 or SLC1A3 or SLC1A6 or SLC1A7.
- NO [cytosol] ⇌ NO [compartment s]. RCR40988, no gene assigned.
- glutamate [compartment s] + Na+ [compartment s] → glutamate [cytosol] + Na+ [cytosol]. RCR41020, encoded by SLC1A1 or SLC1A2 or SLC1A3 or SLC6A19 or SLC1A6 or SLC25A20 or SLC1A7.
- H+ [compartment s] + Pi [compartment s] → H+ [cytosol] + Pi [cytosol]. RCR41023, encoded by SLC20A1 or SLC20A2.
- ATP [cytosol] + H2O [cytosol] + 2 K+ [compartment s] + 3 Na+ [cytosol] → ADP [cytosol] + 2 K+ [cytosol] + 3 Na+ [compartment s] + Pi [cytosol]. RCR41024, encoded by FXYD2 and (ATP1A1 or ATP1A2 or ATP1A3 or ATP1A4) and (ATP1B4 or ATP1B1 or ATP1B2 or ATP1B3).
- H+ [cytosol] + Na+ [compartment s] → H+ [compartment s] + Na+ [cytosol]. RCR41025, encoded by SLC9A4 or SLC9A1 or SLC9A3 or SLC9A2 or SLC9A5 or SLC9A9. PMID 10444453, 12845533, 2536298, 2581505, 7631746, 7759094, 8199403, 8595899, 9933641.
- glucose [compartment s] + Na+ [compartment s] → glucose [cytosol] + Na+ [cytosol]. RCR41035, encoded by SLC5A11 or SLC5A2 or SLC5A10 or SLC5A9 or SLC5A12.
- retinol [compartment s] → retinol [cytosol]. RCR41540, no gene assigned. PMID 1503811.
- retinol [cytosol] ⇌ retinol [endoplasmic reticulum]. RCR20367, no gene assigned.
- CTP [cytosol] → CTP [compartment s]. RCR41557, no gene assigned.
- L-arabitol [cytosol] → L-arabitol [compartment s]. RCR41568, no gene assigned. PMID 15234337.
- Na+ [compartment s] + NH3 [cytosol] → Na+ [cytosol] + NH3 [compartment s]. RCR41592, encoded by SLC9A1 or SLC9A3 or SLC9A2.
- V3(NeuAc)2-Gb5Cer [cytosol] ⇌ V3(NeuAc)2-Gb5Cer [compartment s]. RCR41636, no gene assigned.
- glycogen [cytosol] ⇌ glycogen [compartment s]. RCR41638, no gene assigned.
- D-glucitol [cytosol] ⇌ D-glucitol [compartment s]. RCR41640, encoded by COPB1 or COPB2 or COPG1 or ARCN1 or COPA or COPE or COPG2.
- ATP [cytosol] + H2O [cytosol] + taurohyocholic acid [cytosol] → ADP [cytosol] + Pi [cytosol] + taurohyocholic acid [compartment s]. RCR90104, encoded by ABCB11 or ABCC3. PMID 17404808, 19498215.
- 2 Na+ [compartment s] + hyocholic acid [compartment s] → 2 Na+ [cytosol] + hyocholic acid [cytosol]. RCR90160, encoded by SLC10A1. PMID 17404808, 19498215.
- ATP [cytosol] + H2O [cytosol] + taurodeoxycholate [cytosol] → ADP [cytosol] + Pi [cytosol] + taurodeoxycholate [compartment s]. RCR90181, encoded by ABCB11 or ABCC3. PMID 17404808, 19498215.
- deoxycholic acid [compartment s] + 2 Na+ [compartment s] → deoxycholic acid [cytosol] + 2 Na+ [cytosol]. RCR90190, no gene assigned. PMID 17404808, 19498215.
- cholesterol [cytosol] ⇌ cholesterol [compartment l]. RCR20027, encoded by NPC1 or HDLBP. PMID 10772724, 12856181.
- cholesterol [compartment l] ⇌ cholesterol [mitochondrion]. RCR20074, encoded by STARD3. PMID 12070139, 12370263, 12770731.
- cholesterol [cytosol] ⇌ cholesterol [mitochondrion]. RCR20073, no gene assigned. PMID 12370263, 12770731.
- cholesterol [cytosol] ⇌ cholesterol [endoplasmic reticulum]. RCR20028, no gene assigned. PMID 11229876.
- isocitrate [cytosol] ⇌ isocitrate [compartment p]. RCR20048, no gene assigned.
- citrate [mitochondrion] → citrate [cytosol]. RCR20049, no gene assigned.
- cis-aconitate [cytosol] + citrate [mitochondrion] ⇌ cis-aconitate [mitochondrion] + citrate [cytosol]. RCR20076, encoded by SLC25A1.
- citrate [cytosol] + isocitrate [mitochondrion] ⇌ citrate [mitochondrion] + isocitrate [cytosol]. RCR20173, encoded by SLC25A1. PMID 14598172.
- 7alpha,12alpha-dihydroxycholest-4-en-3-one [endoplasmic reticulum] + 2 ATP [endoplasmic reticulum] + 2 H2O [endoplasmic reticulum] → 7alpha,12alpha-dihydroxycholest-4-en-3-one [cytosol] + 2 ADP [endoplasmic reticulum] + 2 Pi [endoplasmic reticulum]. RCR20228, no gene assigned.
- 7alpha,12alpha-dihydroxycholest-4-en-3-one [cytosol] ⇌ 7alpha,12alpha-dihydroxycholest-4-en-3-one [endoplasmic reticulum]. RCR20229, no gene assigned. PMID 12840657.
- 3alpha,7alpha,12alpha-trihydroxy-5beta-cholestanate [cytosol] ⇌ 3alpha,7alpha,12alpha-trihydroxy-5beta-cholestanate [mitochondrion]. RCR20230 (EC 6.2.1.7), encoded by SLC27A5 or SLC27A2.
- 3alpha,7alpha,12alpha-trihydroxy-5beta-cholestanate [cytosol] + ATP [cytosol] + H2O [cytosol] → 3alpha,7alpha,12alpha-trihydroxy-5beta-cholestanate [compartment p] + ADP [cytosol] + Pi [cytosol]. RCR20231, encoded by ABCD3. PMID 17173541.
- 3alpha,7alpha,12alpha-trihydroxy-5beta-cholestanate [compartment p] → 3alpha,7alpha,12alpha-trihydroxy-5beta-cholestanate [cytosol]. RCR20232, no gene assigned.
- 2-oxobutyrate [cytosol] + H+ [cytosol] → 2-oxobutyrate [mitochondrion] + H+ [mitochondrion]. RCR20272, encoded by SLC16A1 or SLC16A3 or SLC16A7 or SLC16A6 or SLC16A4 or SLC16A8 or SLC16A5. PMID 12107270, 12739169, 12829793, 17245649, 18375207, 8476015, 8557697, 9786900.
- 2-oxobutyrate [mitochondrion] + H+ [cytosol] → 2-oxobutyrate [cytosol] + H+ [mitochondrion]. RCR20273, encoded by SLC16A1 or SLC16A3 or SLC16A7 or SLC16A6 or SLC16A4 or SLC16A8 or SLC16A5. PMID 17603022, 6240978, 7876265.
- L-carnitine [cytosol] + O-butanoylcarnitine [mitochondrion] ⇌ L-carnitine [mitochondrion] + O-butanoylcarnitine [cytosol]. RCR20382, encoded by SLC25A20.
- L-carnitine [mitochondrion] + L-octanoylcarnitine [cytosol] ⇌ L-carnitine [cytosol] + L-octanoylcarnitine [mitochondrion]. RCR20383, encoded by SLC25A20.
- L-carnitine [cytosol] + O-propanoylcarnitine [mitochondrion] ⇌ L-carnitine [mitochondrion] + O-propanoylcarnitine [cytosol]. RCR20385, encoded by SLC25A29 or SLC25A20.
- L-carnitine [mitochondrion] + O-acetylcarnitine [cytosol] → L-carnitine [cytosol] + O-acetylcarnitine [mitochondrion]. RCR20384, encoded by SLC25A29 or SLC25A20. PMID 14598172, 1735445, 18406340, 1988962, 2351134, 2355017, 6361812, 7892212, 8132483.
- dodecanoylcarnitine [mitochondrion] + L-carnitine [cytosol] ⇌ dodecanoylcarnitine [cytosol] + L-carnitine [mitochondrion]. RCR20387, encoded by SLC22A1 or SLC25A29 or SLC25A20 or SLC22A4 or SLC22A9.
- dodecanoylcarnitine [endoplasmic reticulum] + L-carnitine [cytosol] ⇌ dodecanoylcarnitine [cytosol] + L-carnitine [endoplasmic reticulum]. RCR20444, encoded by SLC22A5.
- L-carnitine [cytosol] + tridecanoylcarnitine [endoplasmic reticulum] ⇌ L-carnitine [endoplasmic reticulum] + tridecanoylcarnitine [cytosol]. RCR20445, encoded by SLC22A5.
- L-carnitine [cytosol] + tetradecanoylcarnitine [endoplasmic reticulum] ⇌ L-carnitine [endoplasmic reticulum] + tetradecanoylcarnitine [cytosol]. RCR20446, encoded by SLC22A5.
- L-carnitine [cytosol] + tetradecenoylcarnitine(5) [endoplasmic reticulum] ⇌ L-carnitine [endoplasmic reticulum] + tetradecenoylcarnitine(5) [cytosol]. RCR20447, encoded by SLC22A5.
- L-carnitine [cytosol] + tetradecenoylcarnitine(7) [endoplasmic reticulum] ⇌ L-carnitine [endoplasmic reticulum] + tetradecenoylcarnitine(7) [cytosol]. RCR20448, encoded by SLC22A5.
- L-carnitine [cytosol] + tetradecenoylcarnitine(9) [endoplasmic reticulum] ⇌ L-carnitine [endoplasmic reticulum] + tetradecenoylcarnitine(9) [cytosol]. RCR20449, encoded by SLC22A5.
- L-carnitine [cytosol] + pentadecanoylcarnitine [endoplasmic reticulum] ⇌ L-carnitine [endoplasmic reticulum] + pentadecanoylcarnitine [cytosol]. RCR20450, encoded by SLC22A5.
- L-carnitine [cytosol] + L-palmitoylcarnitine [endoplasmic reticulum] ⇌ L-carnitine [endoplasmic reticulum] + L-palmitoylcarnitine [cytosol]. RCR20451, encoded by SLC22A5. PMID 14598172, 1735445, 18406340, 1988962, 2351134, 2355017, 6361812, 7892212, 8132483.
- hexadecenoylcarnitine(9) [endoplasmic reticulum] + L-carnitine [cytosol] ⇌ hexadecenoylcarnitine(9) [cytosol] + L-carnitine [endoplasmic reticulum]. RCR20452, encoded by SLC22A5.
- hexadecenoylcarnitine(9) [mitochondrion] + L-carnitine [cytosol] ⇌ hexadecenoylcarnitine(9) [cytosol] + L-carnitine [mitochondrion]. RCR20395, encoded by SLC22A1 or SLC25A29 or SLC25A20 or SLC22A4 or SLC22A9.
- L-carnitine [mitochondrion] + malonyl-carnitin [cytosol] → L-carnitine [cytosol] + malonyl-carnitin [mitochondrion]. RCR20386, encoded by SLC22A1 or SLC25A29 or SLC25A20 or SLC22A4 or SLC22A9.
- L-carnitine [cytosol] + tridecanoylcarnitine [mitochondrion] ⇌ L-carnitine [mitochondrion] + tridecanoylcarnitine [cytosol]. RCR20388, encoded by SLC22A1 or SLC25A29 or SLC25A20 or SLC22A4 or SLC22A9.
- L-carnitine [cytosol] + tetradecanoylcarnitine [mitochondrion] ⇌ L-carnitine [mitochondrion] + tetradecanoylcarnitine [cytosol]. RCR20389, encoded by SLC22A1 or SLC25A29 or SLC25A20 or SLC22A4 or SLC22A9.
- L-carnitine [cytosol] + tetradecenoylcarnitine(5) [mitochondrion] ⇌ L-carnitine [mitochondrion] + tetradecenoylcarnitine(5) [cytosol]. RCR20390, encoded by SLC22A1 or SLC25A29 or SLC25A20 or SLC22A4 or SLC22A9.
- L-carnitine [cytosol] + tetradecenoylcarnitine(7) [mitochondrion] ⇌ L-carnitine [mitochondrion] + tetradecenoylcarnitine(7) [cytosol]. RCR20391, encoded by SLC22A1 or SLC25A29 or SLC25A20 or SLC22A4 or SLC22A9.
- L-carnitine [cytosol] + tetradecenoylcarnitine(9) [mitochondrion] ⇌ L-carnitine [mitochondrion] + tetradecenoylcarnitine(9) [cytosol]. RCR20392, encoded by SLC22A1 or SLC25A29 or SLC25A20 or SLC22A4 or SLC22A9.
- L-carnitine [cytosol] + pentadecanoylcarnitine [mitochondrion] ⇌ L-carnitine [mitochondrion] + pentadecanoylcarnitine [cytosol]. RCR20393, encoded by SLC22A1 or SLC25A29 or SLC25A20 or SLC22A4 or SLC22A9.
- L-carnitine [cytosol] + L-palmitoylcarnitine [mitochondrion] ⇌ L-carnitine [mitochondrion] + L-palmitoylcarnitine [cytosol]. RCR20394, encoded by SLC22A1 or SLC25A29 or SLC25A20 or SLC22A4 or SLC22A9. PMID 14598172, 1735445, 18406340, 1988962, 2351134, 2355017, 6361812, 7892212, 8132483.
- L-carnitine [cytosol] + palmitoleoyl-carnitine [mitochondrion] ⇌ L-carnitine [mitochondrion] + palmitoleoyl-carnitine [cytosol]. RCR20396, encoded by SLC22A1 or SLC25A29 or SLC25A20 or SLC22A4 or SLC22A9.
- heptadecanoylcarnitine [mitochondrion] + L-carnitine [cytosol] ⇌ heptadecanoylcarnitine [cytosol] + L-carnitine [mitochondrion]. RCR20397, encoded by SLC22A1 or SLC25A29 or SLC25A20 or SLC22A4 or SLC22A9.
- heptadecanoylcarnitine [endoplasmic reticulum] + L-carnitine [cytosol] ⇌ heptadecanoylcarnitine [cytosol] + L-carnitine [endoplasmic reticulum]. RCR20454, encoded by SLC22A5.
- L-carnitine [cytosol] + palmitoleoyl-carnitine [endoplasmic reticulum] ⇌ L-carnitine [endoplasmic reticulum] + palmitoleoyl-carnitine [cytosol]. RCR20453, encoded by SLC22A5.
- heptadecenoylcarnitine(7) [endoplasmic reticulum] + L-carnitine [cytosol] ⇌ heptadecenoylcarnitine(7) [cytosol] + L-carnitine [endoplasmic reticulum]. RCR20455, encoded by SLC22A5.
- heptadecenoylcarnitine(7) [mitochondrion] + L-carnitine [cytosol] ⇌ heptadecenoylcarnitine(7) [cytosol] + L-carnitine [mitochondrion]. RCR20398, encoded by SLC22A1 or SLC25A29 or SLC25A20 or SLC22A4 or SLC22A9.
- heptadecenoylcarnitine(8) [mitochondrion] + L-carnitine [cytosol] ⇌ heptadecenoylcarnitine(8) [cytosol] + L-carnitine [mitochondrion]. RCR20399, encoded by SLC22A1 or SLC25A29 or SLC25A20 or SLC22A4 or SLC22A9.
- heptadecenoylcarnitine(8) [endoplasmic reticulum] + L-carnitine [cytosol] ⇌ heptadecenoylcarnitine(8) [cytosol] + L-carnitine [endoplasmic reticulum]. RCR20456, encoded by SLC22A5.
- L-carnitine [cytosol] + stearoylcarnitine [endoplasmic reticulum] ⇌ L-carnitine [endoplasmic reticulum] + stearoylcarnitine [cytosol]. RCR20457, encoded by SLC22A5.
- L-carnitine [cytosol] + octadecenoylcarnitine(5) [endoplasmic reticulum] ⇌ L-carnitine [endoplasmic reticulum] + octadecenoylcarnitine(5) [cytosol]. RCR20458, encoded by SLC22A5.
- L-carnitine [endoplasmic reticulum] + L-oleoylcarnitine [cytosol] → L-carnitine [cytosol] + L-oleoylcarnitine [endoplasmic reticulum]. RCR20459, encoded by SLC22A5.
- L-carnitine [cytosol] + stearoylcarnitine [mitochondrion] ⇌ L-carnitine [mitochondrion] + stearoylcarnitine [cytosol]. RCR20400, encoded by SLC22A1 or SLC25A29 or SLC25A20 or SLC22A4 or SLC22A9.
- L-carnitine [cytosol] + octadecenoylcarnitine(5) [mitochondrion] ⇌ L-carnitine [mitochondrion] + octadecenoylcarnitine(5) [cytosol]. RCR20401, encoded by SLC22A1 or SLC25A29 or SLC25A20 or SLC22A4 or SLC22A9.
- L-carnitine [cytosol] + octadecenoylcarnitine(7) [mitochondrion] ⇌ L-carnitine [mitochondrion] + octadecenoylcarnitine(7) [cytosol]. RCR20402, encoded by SLC22A1 or SLC25A29 or SLC25A20 or SLC22A4 or SLC22A9.
- L-carnitine [cytosol] + L-oleoylcarnitine [mitochondrion] ⇌ L-carnitine [mitochondrion] + L-oleoylcarnitine [cytosol]. RCR20403, encoded by SLC22A1 or SLC25A29 or SLC25A20 or SLC22A4 or SLC22A9.
- (9E)-octadecenoylcarnitine [cytosol] + L-carnitine [mitochondrion] ⇌ (9E)-octadecenoylcarnitine [mitochondrion] + L-carnitine [cytosol]. RCR20404, encoded by SLC22A1 or SLC25A29 or SLC25A20 or SLC22A4 or SLC22A9.
- L-carnitine [cytosol] + octadecenoylcarnitine(11) [mitochondrion] ⇌ L-carnitine [mitochondrion] + octadecenoylcarnitine(11) [cytosol]. RCR20405, encoded by SLC22A1 or SLC25A29 or SLC25A20 or SLC22A4 or SLC22A9.
- (6Z,9Z)-octadecadienoylcarnitine [cytosol] + L-carnitine [mitochondrion] ⇌ (6Z,9Z)-octadecadienoylcarnitine [mitochondrion] + L-carnitine [cytosol]. RCR20406, encoded by SLC22A1 or SLC25A29 or SLC25A20 or SLC22A4 or SLC22A9.
- L-carnitine [cytosol] + nonadecanoylcarnitine [mitochondrion] ⇌ L-carnitine [mitochondrion] + nonadecanoylcarnitine [cytosol]. RCR20407, encoded by SLC22A1 or SLC25A29 or SLC25A20 or SLC22A4 or SLC22A9.
- eicosanoylcarnitine [mitochondrion] + L-carnitine [cytosol] ⇌ eicosanoylcarnitine [cytosol] + L-carnitine [mitochondrion]. RCR20408, encoded by SLC22A1 or SLC25A29 or SLC25A20 or SLC22A4 or SLC22A9.
- eicosanoylcarnitine [endoplasmic reticulum] + L-carnitine [cytosol] ⇌ eicosanoylcarnitine [cytosol] + L-carnitine [endoplasmic reticulum]. RCR20464, encoded by SLC22A5.
- (9E)-octadecenoylcarnitine [cytosol] + L-carnitine [endoplasmic reticulum] → (9E)-octadecenoylcarnitine [endoplasmic reticulum] + L-carnitine [cytosol]. RCR20460, encoded by SLC22A5.
- eicosenoylcarnitine(7) [mitochondrion] + L-carnitine [cytosol] ⇌ eicosenoylcarnitine(7) [cytosol] + L-carnitine [mitochondrion]. RCR20409, encoded by SLC22A1 or SLC25A29 or SLC25A20 or SLC22A4 or SLC22A9.
- eicosenoylcarnitine(7) [endoplasmic reticulum] + L-carnitine [cytosol] ⇌ eicosenoylcarnitine(7) [cytosol] + L-carnitine [endoplasmic reticulum]. RCR20467, encoded by SLC22A5.
- L-carnitine [cytosol] + octadecenoylcarnitine(11) [endoplasmic reticulum] ⇌ L-carnitine [endoplasmic reticulum] + octadecenoylcarnitine(11) [cytosol]. RCR20461, encoded by SLC22A5.
- (6Z,9Z)-octadecadienoylcarnitine [cytosol] + L-carnitine [endoplasmic reticulum] → (6Z,9Z)-octadecadienoylcarnitine [endoplasmic reticulum] + L-carnitine [cytosol]. RCR20462, encoded by SLC22A5.
- eicosenoylcarnitine(9) [mitochondrion] + L-carnitine [cytosol] ⇌ eicosenoylcarnitine(9) [cytosol] + L-carnitine [mitochondrion]. RCR20410, encoded by SLC22A1 or SLC25A29 or SLC25A20 or SLC22A4 or SLC22A9.
- eicosenoylcarnitine(9) [endoplasmic reticulum] + L-carnitine [cytosol] ⇌ eicosenoylcarnitine(9) [cytosol] + L-carnitine [endoplasmic reticulum]. RCR20465, encoded by SLC22A5.
- L-carnitine [cytosol] + nonadecanoylcarnitine [endoplasmic reticulum] ⇌ L-carnitine [endoplasmic reticulum] + nonadecanoylcarnitine [cytosol]. RCR20463, encoded by SLC22A5.
- eicosenoylcarnitine(11) [endoplasmic reticulum] + L-carnitine [cytosol] ⇌ eicosenoylcarnitine(11) [cytosol] + L-carnitine [endoplasmic reticulum]. RCR20466, encoded by SLC22A5.
- eicosenoylcarnitine(11) [mitochondrion] + L-carnitine [cytosol] ⇌ eicosenoylcarnitine(11) [cytosol] + L-carnitine [mitochondrion]. RCR20411, encoded by SLC22A1 or SLC25A29 or SLC25A20 or SLC22A4 or SLC22A9.
- (8Z,11Z)-eicosadienoylcarnitine [cytosol] + L-carnitine [mitochondrion] ⇌ (8Z,11Z)-eicosadienoylcarnitine [mitochondrion] + L-carnitine [cytosol]. RCR20412, encoded by SLC22A1 or SLC25A29 or SLC25A20 or SLC22A4 or SLC22A9.
- (5Z,8Z,11Z)-eicosatrienoylcarnitine [cytosol] + L-carnitine [mitochondrion] ⇌ (5Z,8Z,11Z)-eicosatrienoylcarnitine [mitochondrion] + L-carnitine [cytosol]. RCR20413, encoded by SLC22A1 or SLC25A29 or SLC25A20 or SLC22A4 or SLC22A9.
- heneicosanoylcarnitine [mitochondrion] + L-carnitine [cytosol] ⇌ heneicosanoylcarnitine [cytosol] + L-carnitine [mitochondrion]. RCR20414, encoded by SLC22A1 or SLC25A29 or SLC25A20 or SLC22A4 or SLC22A9.
- heneicosanoylcarnitine [endoplasmic reticulum] + L-carnitine [cytosol] ⇌ heneicosanoylcarnitine [cytosol] + L-carnitine [endoplasmic reticulum]. RCR20470, encoded by SLC22A5.
- (8Z,11Z)-eicosadienoylcarnitine [cytosol] + L-carnitine [endoplasmic reticulum] ⇌ (8Z,11Z)-eicosadienoylcarnitine [endoplasmic reticulum] + L-carnitine [cytosol]. RCR20468, encoded by SLC22A5.
- docosanoylcarnitine [mitochondrion] + L-carnitine [cytosol] ⇌ docosanoylcarnitine [cytosol] + L-carnitine [mitochondrion]. RCR20415, encoded by SLC22A1 or SLC25A29 or SLC25A20 or SLC22A4 or SLC22A9.
- docosanoylcarnitine [endoplasmic reticulum] + L-carnitine [cytosol] ⇌ docosanoylcarnitine [cytosol] + L-carnitine [endoplasmic reticulum]. RCR20471, encoded by SLC22A5.
- (5Z,8Z,11Z)-eicosatrienoylcarnitine [cytosol] + L-carnitine [endoplasmic reticulum] ⇌ (5Z,8Z,11Z)-eicosatrienoylcarnitine [endoplasmic reticulum] + L-carnitine [cytosol]. RCR20469, encoded by SLC22A5.
- docosenoylcarnitine [mitochondrion] + L-carnitine [cytosol] ⇌ docosenoylcarnitine [cytosol] + L-carnitine [mitochondrion]. RCR20416, encoded by SLC22A1 or SLC25A29 or SLC25A20 or SLC22A4 or SLC22A9.
- docosenoylcarnitine [endoplasmic reticulum] + L-carnitine [cytosol] ⇌ docosenoylcarnitine [cytosol] + L-carnitine [endoplasmic reticulum]. RCR20472, encoded by SLC22A5.
- docosenoylcarnitine(11) [endoplasmic reticulum] + L-carnitine [cytosol] ⇌ docosenoylcarnitine(11) [cytosol] + L-carnitine [endoplasmic reticulum]. RCR20473, encoded by SLC22A5.
- docosenoylcarnitine(11) [mitochondrion] + L-carnitine [cytosol] ⇌ docosenoylcarnitine(11) [cytosol] + L-carnitine [mitochondrion]. RCR20417, encoded by SLC22A1 or SLC25A29 or SLC25A20 or SLC22A4 or SLC22A9.
- L-carnitine [cytosol] + octadecatrienoylcarnitine [mitochondrion] ⇌ L-carnitine [mitochondrion] + octadecatrienoylcarnitine [cytosol]. RCR20418, encoded by SLC22A1 or SLC25A29 or SLC25A20 or SLC22A4 or SLC22A9.
- (6Z,9Z,12Z,15Z)-octadecatetraenoylcarnitine [cytosol] + L-carnitine [mitochondrion] ⇌ (6Z,9Z,12Z,15Z)-octadecatetraenoylcarnitine [mitochondrion] + L-carnitine [cytosol]. RCR20419, encoded by SLC22A1 or SLC25A29 or SLC25A20 or SLC22A4 or SLC22A9.
- (8Z,11Z,14Z,17Z)-eicosatetraenoylcarnitine [cytosol] + L-carnitine [mitochondrion] ⇌ (8Z,11Z,14Z,17Z)-eicosatetraenoylcarnitine [mitochondrion] + L-carnitine [cytosol]. RCR20420, encoded by SLC22A1 or SLC25A29 or SLC25A20 or SLC22A4 or SLC22A9.
- (5Z,8Z,11Z,14Z,17Z)-eicosapentaenoylcarnitine [cytosol] + L-carnitine [mitochondrion] ⇌ (5Z,8Z,11Z,14Z,17Z)-eicosapentaenoylcarnitine [mitochondrion] + L-carnitine [cytosol]. RCR20421, encoded by SLC22A1 or SLC25A29 or SLC25A20 or SLC22A4 or SLC22A9.
- (7Z,10Z,13Z,16Z,19Z)-docosapentaenoylcarnitine [cytosol] + L-carnitine [mitochondrion] ⇌ (7Z,10Z,13Z,16Z,19Z)-docosapentaenoylcarnitine [mitochondrion] + L-carnitine [cytosol]. RCR20422, encoded by SLC22A1 or SLC25A29 or SLC25A20 or SLC22A4 or SLC22A9.
- docosahexaenoylcarnitine [mitochondrion] + L-carnitine [cytosol] ⇌ docosahexaenoylcarnitine [cytosol] + L-carnitine [mitochondrion]. RCR20423, encoded by SLC22A1 or SLC25A29 or SLC25A20 or SLC22A4 or SLC22A9.
- docosahexaenoylcarnitine [endoplasmic reticulum] + L-carnitine [cytosol] ⇌ docosahexaenoylcarnitine [cytosol] + L-carnitine [endoplasmic reticulum]. RCR20479, encoded by SLC22A5.
- L-carnitine [cytosol] + octadecatrienoylcarnitine [endoplasmic reticulum] ⇌ L-carnitine [endoplasmic reticulum] + octadecatrienoylcarnitine [cytosol]. RCR20474, encoded by SLC22A5.
- (6Z,9Z,12Z,15Z)-octadecatetraenoylcarnitine [cytosol] + L-carnitine [endoplasmic reticulum] ⇌ (6Z,9Z,12Z,15Z)-octadecatetraenoylcarnitine [endoplasmic reticulum] + L-carnitine [cytosol]. RCR20475, encoded by SLC22A5.
- (11Z,14Z,17Z)-eicosatrienoylcarnitine [cytosol] + L-carnitine [mitochondrion] ⇌ (11Z,14Z,17Z)-eicosatrienoylcarnitine [mitochondrion] + L-carnitine [cytosol]. RCR20424, encoded by SLC22A1 or SLC25A29 or SLC25A20 or SLC22A4 or SLC22A9.
- 13,16,19-docosatrienoylcarnitine [cytosol] + L-carnitine [mitochondrion] ⇌ 13,16,19-docosatrienoylcarnitine [mitochondrion] + L-carnitine [cytosol]. RCR20425, encoded by SLC22A1 or SLC25A29 or SLC25A20 or SLC22A4 or SLC22A9.
- 10,13,16,19-docosatetraenoylcarnitine [cytosol] + L-carnitine [mitochondrion] ⇌ 10,13,16,19-docosatetraenoylcarnitine [mitochondrion] + L-carnitine [cytosol]. RCR20426, encoded by SLC22A1 or SLC25A29 or SLC25A20 or SLC22A4 or SLC22A9.
- L-carnitine [cytosol] + linoleic-carnitine [mitochondrion] ⇌ L-carnitine [mitochondrion] + linoleic-carnitine [cytosol]. RCR20427, encoded by SLC22A1 or SLC25A29 or SLC25A20 or SLC22A4 or SLC22A9.
- gamma-linolenoylcarnitine [mitochondrion] + L-carnitine [cytosol] ⇌ gamma-linolenoylcarnitine [cytosol] + L-carnitine [mitochondrion]. RCR20428, encoded by SLC22A1 or SLC25A29 or SLC25A20 or SLC22A4 or SLC22A9.
- gamma-linolenoylcarnitine [endoplasmic reticulum] + L-carnitine [cytosol] ⇌ gamma-linolenoylcarnitine [cytosol] + L-carnitine [endoplasmic reticulum]. RCR20485, encoded by SLC22A5.
- (8Z,11Z,14Z,17Z)-eicosatetraenoylcarnitine [cytosol] + L-carnitine [endoplasmic reticulum] ⇌ (8Z,11Z,14Z,17Z)-eicosatetraenoylcarnitine [endoplasmic reticulum] + L-carnitine [cytosol]. RCR20476, encoded by SLC22A5.
- eicosatrienoylcarnitine [mitochondrion] + L-carnitine [cytosol] ⇌ eicosatrienoylcarnitine [cytosol] + L-carnitine [mitochondrion]. RCR20429, encoded by SLC22A1 or SLC25A29 or SLC25A20 or SLC22A4 or SLC22A9.
- eicosatrienoylcarnitine [endoplasmic reticulum] + L-carnitine [cytosol] ⇌ eicosatrienoylcarnitine [cytosol] + L-carnitine [endoplasmic reticulum]. RCR20486, encoded by SLC22A5.
- (5Z,8Z,11Z,14Z,17Z)-eicosapentaenoylcarnitine [cytosol] + L-carnitine [endoplasmic reticulum] ⇌ (5Z,8Z,11Z,14Z,17Z)-eicosapentaenoylcarnitine [endoplasmic reticulum] + L-carnitine [cytosol]. RCR20477, encoded by SLC22A5.
- arachidonyl-carnitine [mitochondrion] + L-carnitine [cytosol] ⇌ arachidonyl-carnitine [cytosol] + L-carnitine [mitochondrion]. RCR20430, encoded by SLC22A1 or SLC25A29 or SLC25A20 or SLC22A4 or SLC22A9.
- arachidonyl-carnitine [endoplasmic reticulum] + L-carnitine [cytosol] ⇌ arachidonyl-carnitine [cytosol] + L-carnitine [endoplasmic reticulum]. RCR20487, encoded by SLC22A5. PMID 14598172, 1735445, 18406340, 1988962, 2351134, 2355017, 6361812, 7892212, 8132483.
- (7Z,10Z,13Z,16Z,19Z)-docosapentaenoylcarnitine [cytosol] + L-carnitine [endoplasmic reticulum] ⇌ (7Z,10Z,13Z,16Z,19Z)-docosapentaenoylcarnitine [endoplasmic reticulum] + L-carnitine [cytosol]. RCR20478, encoded by SLC22A5.
- L-carnitine [cytosol] + ocosatetraenoylcarnitine [mitochondrion] ⇌ L-carnitine [mitochondrion] + ocosatetraenoylcarnitine [cytosol]. RCR20431, encoded by SLC22A1 or SLC25A29 or SLC25A20 or SLC22A4 or SLC22A9.
- (4Z,7Z,10Z,13Z,16Z)-docosapentaenoylcarnitine [cytosol] + L-carnitine [mitochondrion] ⇌ (4Z,7Z,10Z,13Z,16Z)-docosapentaenoylcarnitine [mitochondrion] + L-carnitine [cytosol]. RCR20432, encoded by SLC22A1 or SLC25A29 or SLC25A20 or SLC22A4 or SLC22A9.
- eicosadienoylcarnitine [mitochondrion] + L-carnitine [cytosol] ⇌ eicosadienoylcarnitine [cytosol] + L-carnitine [mitochondrion]. RCR20433, encoded by SLC22A1 or SLC25A29 or SLC25A20 or SLC22A4 or SLC22A9.
- eicosadienoylcarnitine [endoplasmic reticulum] + L-carnitine [cytosol] ⇌ eicosadienoylcarnitine [cytosol] + L-carnitine [endoplasmic reticulum]. RCR20490, encoded by SLC22A5.
- (11Z,14Z,17Z)-eicosatrienoylcarnitine [cytosol] + L-carnitine [endoplasmic reticulum] ⇌ (11Z,14Z,17Z)-eicosatrienoylcarnitine [endoplasmic reticulum] + L-carnitine [cytosol]. RCR20480, encoded by SLC22A5.
- (13Z,16Z)-docosadienoylcarnitine [cytosol] + L-carnitine [mitochondrion] ⇌ (13Z,16Z)-docosadienoylcarnitine [mitochondrion] + L-carnitine [cytosol]. RCR20434, encoded by SLC22A1 or SLC25A29 or SLC25A20 or SLC22A4 or SLC22A9.